One subsystem of KBase model GCF_000023105.1, a genome-scale metabolic model of Beutenbergia cavernae DSM 12333: 6 reactions and 4 genes.
The model file names no subsystems; reactions are grouped by the subsystem or pathway that their identifiers have in BiGG, VMH, KEGG or MetaCyc, so a group may be only a fragment of its pathway.

reaction | equation | compartment | EC | gene rule | PMID
L-gulono-1,4-lactone:oxygen 2-oxidoreductase | O2 + L-Gulonolactone → H2O2 + L-xylo-Hexulonolactone | cytosol | 1.1.3.8 | BCAV_RS09565 | -
rxn00449 | L-Ascorbate + H+ ⇌ L-xylo-Hexulonolactone | cytosol | 1.1.3.8 | BCAV_RS09565 | -
L-Arabinonate hydro-lyase | L-Arabinonate → H2O + 2-Dehydro-3-deoxy-L-pentonate | cytosol | 4.2.1.25 | BCAV_RS00985 | -
D-glucarate hydro-lyase | D-Glucarate → H2O + 2-Dehydro-3-deoxy-D-glucarate | cytosol | 4.2.1.40 | BCAV_RS13610 | -
D-Glucarate hydro-lyase | D-Glucarate → H2O + 5-Dehydro-4-deoxy-D-glucarate | cytosol | 4.2.1.40 | BCAV_RS13610 | -
5-Dehydro-4-deoxy-D-glucarate hydro-lyase (decarboxylating) | H+ + 5-Dehydro-4-deoxy-D-glucarate → H2O + CO2 + 2,5-Dioxopentanoate | cytosol | 4.2.1.41 | BCAV_RS03950 | -

Subsystem: Ascorbate and aldarate metabolism